One subsystem of MegaModel for ASV00588;seqs=31897;samples=216 from 1 members (ModelSEED/MicrobiomeNotebooks), a genome-scale metabolic model of an organism or community that the file does not name: 3 reactions and 4 genes.
The model file names no subsystems; reactions are grouped by the subsystem or pathway that their identifiers have in BiGG, VMH, KEGG or MetaCyc, so a group may be only a fragment of its pathway.

1. adenylate kinase (Inorganic triphosphate), EC 2.7.4.3
   triphosphate(5-) + AMP <=> ADP + Diphosphate  (cytosol)
   Genes: g.1364.peg.2121

2. Phosphoribosylaminoimidazole carboxylase, EC 4.1.1.21
   5-amino-1-(5-phospho-D-ribosyl)imidazole + ATP + Bicarbonate => 5-amino-1-(5-phospho-D-ribosyl)imidazole-4-carboxylate + ADP + H+ + phosphate  (cytosol)
   Genes: unknown gene and g.1364.peg.552

3. CTP Synthase (NH3), EC 6.3.4.2
   UTP + ATP + Ammonium => CTP + ADP + 2 H+ + phosphate  (cytosol)
   Genes: g.1364.peg.2107 or g.1364.peg.999

Subsystem: Nucleotide Metabolism